B2M13 (sirno/niche_expansion_data): Methylglyoxal Metabolism
Organism: an organism or community that the file does not name
5 reactions and 9 genes.
The model file names no subsystems; reactions are grouped by the subsystem or pathway that their identifiers have in BiGG, VMH, KEGG or MetaCyc, so a group may be only a fragment of its pathway.

1. Methylglyoxal synthase, EC 4.2.3.3
   Dihydroxyacetone phosphate => Methylglyoxal + Phosphate  (cytosol)
   Genes: SEED_fig_6666666_289157_peg_260 (can also be spontaneous)

2. Aldose reductase (methylglyoxal), EC 1.1.1.-
   H+ + Methylglyoxal + NADPH => Acetol + NADP+  (cytosol)
   Genes: SEED_fig_6666666_289157_peg_1757 or SEED_fig_6666666_289157_peg_3359 or SEED_fig_6666666_289157_peg_783

3. L-Lactaldehyde:NADP+ 1-oxidoreductase, EC 1.2.1.49
   H+ + Methylglyoxal + NADPH => L-Lactaldehyde + NADP+  (cytosol)
   Genes: SEED_fig_6666666_289157_peg_2542

4. Lactoylglutathione lyase, EC 4.4.1.5
   Reduced glutathione + Methylglyoxal => (R)-S-Lactoylglutathione  (cytosol)
   Genes: SEED_fig_6666666_289157_peg_2367 or SEED_fig_6666666_289157_peg_256

5. Hydroxyacylglutathione hydrolase, EC 3.1.2.6
   H2O + (R)-S-Lactoylglutathione => Reduced glutathione + H+ + D-Lactate  (cytosol)
   Genes: SEED_fig_6666666_289157_peg_2519 or SEED_fig_6666666_289157_peg_3250

Genes: SEED_fig_6666666_289157_peg_1757, SEED_fig_6666666_289157_peg_3359, SEED_fig_6666666_289157_peg_783, SEED_fig_6666666_289157_peg_2519, SEED_fig_6666666_289157_peg_3250, SEED_fig_6666666_289157_peg_2542, SEED_fig_6666666_289157_peg_2367, SEED_fig_6666666_289157_peg_256, SEED_fig_6666666_289157_peg_260